Pathway: Biosynthesis of secondary metabolites - Candidatus Nitrosocosmicus franklandianus (part 2 of 2)
KEGG pathway nfn01110
Organism: Candidatus Nitrosocosmicus franklandianus (Prokaryotes > Archaea > Nitrososphaerota > Nitrosocosmicus)
Genes are placed on KEGG's reference pathway by orthology. The organism may not use every step.

## Further reactions
  L-Methionine <=> S-Adenosyl-L-methionine. Orthophosphate + Diphosphate + S-Adenosyl-L-methionine <=> ATP + L-Methionine + H2O (R00177, EC 2.5.1.6). Catalysed by S-adenosylmethionine synthetase: metK (NFRAN_2701).
  meso-2,6-Diaminoheptanedioate <=> L-Lysine. meso-2,6-Diaminoheptanedioate <=> L-Lysine + CO2 (R00451, EC 4.1.1.20). Catalysed by diaminopimelate decarboxylase: lysA (NFRAN_1777).
  3-Methyl-2-oxobutanoic acid <=> 2-Dehydropantoate. 5,10-Methylenetetrahydrofolate + 3-Methyl-2-oxobutanoic acid + H2O <=> Tetrahydrofolate + 2-Dehydropantoate (R01226, EC 2.1.2.11). Catalysed by 3-methyl-2-oxobutanoate hydroxymethyltransferase: panB (NFRAN_2677).
  Phenylpyruvate <=> L-Phenylalanine. L-Phenylalanine + 2-Oxoglutarate <=> Phenylpyruvate + L-Glutamate (R00694, EC 2.6.1.1, 2.6.1.9). Catalysed by aspartate aminotransferase: aspC (NFRAN_0118); histidinol-phosphate aminotransferase: hisC.
  L-Histidine => Hercynine. L-Histidine + 3 S-Adenosyl-L-methionine + H+ <=> Hercynine + 3 S-Adenosyl-L-homocysteine (R01169, EC 2.1.1.44). Catalysed by L-histidine Nalpha-methyltransferase: egtD (NFRAN_0112).
  trans,trans-Farnesyl diphosphate <=> all-trans-Octaprenyl diphosphate. trans,trans-Farnesyl diphosphate + 5 Isopentenyl diphosphate <=> all-trans-Octaprenyl diphosphate + 5 Diphosphate (R09248, EC 2.5.1.90). Catalysed by octaprenyl-diphosphate synthase: ispB (NFRAN_0401).
  Acetate <=> Acetyl-CoA. ATP + Acetate + CoA <=> AMP + Diphosphate + Acetyl-CoA (R00235, EC 6.2.1.1). Catalysed by acetyl-CoA synthetase: acs (NFRAN_0861), acsA (NFRAN_1699).
  L-Aspartate <=> Oxaloacetate. L-Aspartate + 2-Oxoglutarate <=> Oxaloacetate + L-Glutamate (R00355, EC 2.6.1.1). Catalysed by aspartate aminotransferase: aspC.
  Oxaloacetate <=> Phosphoenolpyruvate. ATP + Oxaloacetate <=> ADP + Phosphoenolpyruvate + CO2 (R00341, EC 4.1.1.49). Catalysed by phosphoenolpyruvate carboxykinase (ATP): pckA (NFRAN_0717).
  Glycerone phosphate <=> sn-Glycerol 1-phosphate. sn-Glycerol 1-phosphate + NAD+ <=> Glycerone phosphate + NADH + H+ (R05679, EC 1.1.1.261). Catalysed by glycerol-1-phosphate dehydrogenase [NAD(P)+]: egsA (NFRAN_2720).
  sn-Glycerol 1-phosphate <=> 3-(O-Geranylgeranyl)-sn-glycerol 1-phosphate. Geranylgeranyl diphosphate + sn-Glycerol 1-phosphate <=> Diphosphate + 3-(O-Geranylgeranyl)-sn-glycerol 1-phosphate (R04158, EC 2.5.1.41). Catalysed by phosphoglycerol geranylgeranyltransferase: NFRAN_1692.
  2,3-Bis-(O-geranylgeranyl)-sn-glycerol 1-phosphate <=> 2,3-Bis-(O-phytanyl)-sn-glycerol 1-phosphate. 2,3-Bis-(O-phytanyl)-sn-glycerol 1-phosphate + 8 NAD+ <=> 2,3-Bis-(O-geranylgeranyl)-sn-glycerol 1-phosphate + 8 NADH + 8 H+ (R10325, EC 1.3.1.101). Catalysed by digeranylgeranylglycerophospholipid reductase: NFRAN_0449, NFRAN_2927.
  2,3-Bis-(O-geranylgeranyl)-sn-glycerol 1-phosphate <=> 2,3-Bis-(O-phytanyl)-sn-glycerol 1-phosphate. 2,3-Bis-(O-phytanyl)-sn-glycerol 1-phosphate + 8 NADP+ <=> 2,3-Bis-(O-geranylgeranyl)-sn-glycerol 1-phosphate + 8 NADPH + 8 H+ (R10326, EC 1.3.1.101). Catalysed by digeranylgeranylglycerophospholipid reductase: NFRAN_0449, NFRAN_2927.
  2,3-Bis-(O-geranylgeranyl)-sn-glycerol 1-phosphate <=> 2,3-Bis-(O-phytanyl)-sn-glycerol 1-phosphate. 2,3-Bis-(O-phytanyl)-sn-glycerol 1-phosphate + Acceptor <=> 2,3-Bis-(O-geranylgeranyl)-sn-glycerol 1-phosphate + Reduced acceptor (R10331, EC 1.3.7.11). Catalysed by digeranylgeranylglycerophospholipid reductase: NFRAN_0449, NFRAN_2927.
  Glycerone phosphate <=> sn-Glycerol 1-phosphate. sn-Glycerol 1-phosphate + NADP+ <=> Glycerone phosphate + NADPH + H+ (R05680, EC 1.1.1.261). Catalysed by glycerol-1-phosphate dehydrogenase [NAD(P)+]: egsA.
  Pyruvate <=> Acetyl-CoA. 2 Reduced ferredoxin + Acetyl-CoA + CO2 + 2 H+ <=> 2 Oxidized ferredoxin + Pyruvate + CoA (R01196, EC 1.2.7.11). Catalysed by 2-oxoglutarate/2-oxoacid ferredoxin oxidoreductase subunit alpha: korA (NFRAN_0673); 2-oxoglutarate/2-oxoacid ferredoxin oxidoreductase subunit beta: korB (NFRAN_0674).
  4-Coumarate <=> 4-Hydroxystyrene. 4-Coumarate <=> 4-Hydroxystyrene + CO2 (R02952, EC 4.1.1.102). Catalysed by flavin prenyltransferase: bsdB.
  L-Tyrosine <=> 3-(4-Hydroxyphenyl)pyruvate. L-Tyrosine + 2-Oxoglutarate <=> 3-(4-Hydroxyphenyl)pyruvate + L-Glutamate (R00734, EC 2.6.1.1, 2.6.1.9). Catalysed by aspartate aminotransferase: aspC; histidinol-phosphate aminotransferase: hisC.
  3-[(1-Carboxyvinyl)oxy]benzoate <=> 6-Amino-6-deoxyfutalosine. S-Adenosyl-L-methionine + 3-[(1-Carboxyvinyl)oxy]benzoate + H2O <=> 6-Amino-6-deoxyfutalosine + L-Methionine + HCO3- (R10667, EC 2.5.1.120). Catalysed by aminodeoxyfutalosine synthase: mqnE (NFRAN_0237).
  Dehypoxanthine futalosine <=> Cyclic dehypoxanthine futalosine. Dehypoxanthine futalosine + S-Adenosyl-L-methionine <=> Cyclic dehypoxanthine futalosine + 5'-Deoxyadenosine + L-Methionine (R08588, EC 1.21.98.1). Catalysed by cyclic dehypoxanthinyl futalosine synthase: mqnE (NFRAN_0239).
  Cyclic dehypoxanthine futalosine <=> 1,4-Dihydroxy-6-naphthoate. Cyclic dehypoxanthine futalosine <=> 1,4-Dihydroxy-6-naphthoate + Glycerone (R08589, EC 4.1.99.29). Catalysed by 5,8-dihydroxy-2-naphthoate synthase: mqnD (NFRAN_0236).
  Isochorismate <=> Salicylate. Isochorismate <=> Salicylate + Pyruvate (R06602, EC 4.2.99.21). Catalysed by isochorismate pyruvate lyase: NFRAN_2223.
  L-Valine <=> 3-Methyl-2-oxobutanoic acid. L-Valine + Pyruvate <=> 3-Methyl-2-oxobutanoic acid + L-Alanine (R01215, EC 2.6.1.66). Catalysed by alanine-synthesizing transaminase: alaA.
  2-Oxoglutarate <=> Succinyl-CoA. 2 Reduced ferredoxin + Succinyl-CoA + CO2 + 2 H+ <=> 2 Oxidized ferredoxin + 2-Oxoglutarate + CoA (R01197, EC 1.2.7.11, 1.2.7.3). Catalysed by 2-oxoglutarate/2-oxoacid ferredoxin oxidoreductase subunit alpha: korA; 2-oxoglutarate/2-oxoacid ferredoxin oxidoreductase subunit beta: korB.
  Protoporphyrin <=> Magnesium protoporphyrin. ATP + Protoporphyrin + Magnesium cation + H2O <=> ADP + Orthophosphate + Magnesium protoporphyrin + 2 H+ (R03877, EC 6.6.1.1). Catalysed by magnesium chelatase subunit I: NFRAN_0555.
  Heme <=> Heme O. Heme + H2O + trans,trans-Farnesyl diphosphate <=> Heme O + Diphosphate (R07411, EC 2.5.1.141). Catalysed by heme o synthase: ctaB (NFRAN_0445), ctaB (NFRAN_1009).
  3-Phospho-D-glycerate <=> 3-Phospho-D-glyceroyl phosphate. ATP + 3-Phospho-D-glycerate <=> ADP + 3-Phospho-D-glyceroyl phosphate (R01512, EC 2.7.2.3). Catalysed by phosphoglycerate kinase: pgk (NFRAN_0450).
  3-Phospho-D-glycerate <=> 3-Phosphonooxypyruvate. 3-Phospho-D-glycerate + NAD+ <=> 3-Phosphonooxypyruvate + NADH + H+ (R01513, EC 1.1.1.95). Catalysed by D-3-phosphoglycerate dehydrogenase / 2-oxoglutarate reductase: slcC (NFRAN_0809), NFRAN_2240.
  L-Serine <=> Pyruvate. L-Serine <=> Pyruvate + Ammonia (R00220, EC 4.3.1.19). Catalysed by threonine dehydratase: tdcB (NFRAN_0241), tdcB (NFRAN_2949).
  L-Serine <=> O-Phospho-L-serine. O-Phospho-L-serine + H2O <=> L-Serine + Orthophosphate (R00582, EC 3.1.3.3). Catalysed by phosphoserine phosphatase: serB (NFRAN_0349), serB (NFRAN_3106).
  L-Homocysteine <=> L-Methionine. 5-Methyltetrahydrofolate + L-Homocysteine <=> Tetrahydrofolate + L-Methionine (R00946, EC 2.1.1.13). Catalysed by 5-methyltetrahydrofolate--homocysteine methyltransferase: metH (NFRAN_0029), metH (NFRAN_0030).
  2-(2'-Methylthio)ethylmalic acid <=> 3-(2'-Methylthio)ethylmalic acid (R08620, EC 4.2.1.170). Catalysed by 3-isopropylmalate/(R)-2-methylmalate dehydratase large subunit: leuC.
  2-Oxo-5-methylthiopentanoic acid <=> Homomethionine. 2-Oxo-5-methylthiopentanoic acid + L-Amino acid <=> Homomethionine + 2-Oxo acid (R08622, EC 2.6.1.-). Catalysed by branched-chain amino acid aminotransferase: ilvE.
  D-Glycerate <=> 2-Phospho-D-glycerate. D-Glycerate + ATP <=> 2-Phospho-D-glycerate + ADP (R08572, EC 2.7.1.165). Catalysed by glycerate 2-kinase: ttuD (NFRAN_3147).
  2-Phospho-D-glycerate <=> Phosphoenolpyruvate. 2-Phospho-D-glycerate <=> Phosphoenolpyruvate + H2O (R00658, EC 4.2.1.11). Catalysed by enolase 1/2/3: eno (NFRAN_2917).
  2-Phospho-D-glycerate <=> 3-Phospho-D-glycerate (R01518, EC 5.4.2.11, 5.4.2.12). Catalysed by 2,3-bisphosphoglycerate-dependent phosphoglycerate mutase: pspB (NFRAN_2228); 2,3-bisphosphoglycerate-independent phosphoglycerate mutase: NFRAN_3119.
  Ammonia <=> L-Glutamine. L-Glutamine + H2O <=> L-Glutamate + Ammonia (R00256, EC 6.3.5.5). Catalysed by carbamoyl-phosphate synthase large subunit: NFRAN_0023, NFRAN_0026, carB; carbamoyl-phosphate synthase small subunit: carA.
  Links Triacylglycerol and 1,2-Diacyl-sn-glycerol. Triacylglycerol + H2O <=> 1,2-Diacyl-sn-glycerol + Fatty acid (R02250, EC 3.1.1.3). Catalysed by triacylglycerol lipase: NFRAN_2037.
  ADP <=> ATP. ATP + NDP <=> ADP + Nucleoside triphosphate (R00331, EC 2.7.4.6). Catalysed by nucleoside-diphosphate kinase: ndk (NFRAN_1898).
  3-Methoxy-4-hydroxy-5-polyprenylbenzoate <=> 2-Polyprenyl-6-methoxyphenol. 3-Methoxy-4-hydroxy-5-polyprenylbenzoate <=> 2-Polyprenyl-6-methoxyphenol + CO2 (R08772, EC 4.1.1.130). Catalysed by 4-hydroxy-3-methoxy-5-polyprenylbenzoate decarboxylase: NFRAN_0373.
  2-Polyprenyl-6-methoxy-1,4-benzoquinone <=> 2-Polyprenyl-3-methyl-6-methoxy-1,4-benzoquinone. 2-Polyprenyl-6-methoxy-1,4-benzoquinone + S-Adenosyl-L-methionine <=> 2-Polyprenyl-3-methyl-6-methoxy-1,4-benzoquinone + S-Adenosyl-L-homocysteine (R08774). Catalysed by demethylmenaquinone methyltransferase / 2-methoxy-6-polyprenyl-1,4-benzoquinol methylase: ubiE.
  D-Fructose 1,6-bisphosphate <=> Glycerone phosphate + D-Glyceraldehyde 3-phosphate (R01068, EC 4.1.2.13). Catalysed by fructose 1,6-bisphosphate aldolase/phosphatase: fbp (NFRAN_1545), fbp (NFRAN_2980); fructose-bisphosphate aldolase / 2-amino-3,7-dideoxy-D-threo-hept-6-ulosonate synthase: aroA (NFRAN_0128).
  D-Glyceraldehyde 3-phosphate <=> Glycerone phosphate (R01015, EC 5.3.1.1). Catalysed by triosephosphate isomerase (TIM): tpiA (NFRAN_2979).
  D-Glyceraldehyde 3-phosphate <=> 3-Phospho-D-glyceroyl phosphate. D-Glyceraldehyde 3-phosphate + Orthophosphate + NAD+ <=> 3-Phospho-D-glyceroyl phosphate + NADH + H+ (R01061, EC 1.2.1.12, 1.2.1.59). Catalysed by glyceraldehyde 3-phosphate dehydrogenase (phosphorylating): gapA (NFRAN_1539); glyceraldehyde-3-phosphate dehydrogenase (NAD(P)+) (phosphorylating): NFRAN_0723.
  D-Glyceraldehyde 3-phosphate <=> 3-Phospho-D-glyceroyl phosphate. D-Glyceraldehyde 3-phosphate + Orthophosphate + NADP+ <=> 3-Phospho-D-glyceroyl phosphate + NADPH + H+ (R01063, EC 1.2.1.59). Catalysed by glyceraldehyde-3-phosphate dehydrogenase (NAD(P)+) (phosphorylating): NFRAN_0723.
  D-Glyceraldehyde 3-phosphate + D-Fructose 6-phosphate <=> D-Erythrose 4-phosphate + D-Xylulose 5-phosphate. D-Fructose 6-phosphate + D-Glyceraldehyde 3-phosphate <=> D-Erythrose 4-phosphate + D-Xylulose 5-phosphate (R01067, EC 2.2.1.1). Catalysed by transketolase: NFRAN_0549, rpe (NFRAN_0550).
  D-Glyceraldehyde 3-phosphate + Sedoheptulose 7-phosphate <=> D-Xylulose 5-phosphate + D-Ribose 5-phosphate. Sedoheptulose 7-phosphate + D-Glyceraldehyde 3-phosphate <=> D-Ribose 5-phosphate + D-Xylulose 5-phosphate (R01641, EC 2.2.1.1). Catalysed by transketolase: NFRAN_0549, rpe.
  D-Ribose 5-phosphate <=> 5-Phospho-alpha-D-ribose 1-diphosphate. ATP + D-Ribose 5-phosphate <=> AMP + 5-Phospho-alpha-D-ribose 1-diphosphate (R01049, EC 2.7.6.1). Catalysed by ribose-phosphate pyrophosphokinase: prs (NFRAN_1394).
  D-Ribose 5-phosphate <=> D-Ribulose 5-phosphate (R01056, EC 5.3.1.6). Catalysed by ribose 5-phosphate isomerase A: rpiA (NFRAN_2346).
  D-Glyceraldehyde 3-phosphate + Sedoheptulose 7-phosphate <=> D-Erythrose 4-phosphate + D-Fructose 6-phosphate. Sedoheptulose 7-phosphate + D-Glyceraldehyde 3-phosphate <=> D-Erythrose 4-phosphate + D-Fructose 6-phosphate (R08575, EC 2.2.1.2). Catalysed by transaldolase: tal (NFRAN_0548).
  D-Fructose 6-phosphate <=> D-Fructose 1,6-bisphosphate. D-Fructose 1,6-bisphosphate + H2O <=> D-Fructose 6-phosphate + Orthophosphate (R00762, EC 3.1.3.11). Catalysed by fructose 1,6-bisphosphate aldolase/phosphatase: fbp.
  L-Aspartate 4-semialdehyde + 6-Deoxy-5-ketofructose 1-phosphate <=> 2-Amino-3,7-dideoxy-D-threo-hept-6-ulosonic acid. L-Aspartate 4-semialdehyde + 6-Deoxy-5-ketofructose 1-phosphate <=> 2-Amino-3,7-dideoxy-D-threo-hept-6-ulosonic acid + Hydroxypyruvaldehyde phosphate (R08568, EC 2.2.1.10). Catalysed by fructose-bisphosphate aldolase / 2-amino-3,7-dideoxy-D-threo-hept-6-ulosonate synthase: aroA.
  2-Amino-3,7-dideoxy-D-threo-hept-6-ulosonic acid <=> 3-Dehydroquinate. 2-Amino-3,7-dideoxy-D-threo-hept-6-ulosonic acid + H2O + NAD+ <=> 3-Dehydroquinate + Ammonia + NADH + H+ (R08569, EC 1.4.1.24). Catalysed by 3-dehydroquinate synthase II: aroB (NFRAN_0127).
  Indole <=> L-Tryptophan. L-Serine + Indole <=> L-Tryptophan + H2O (R00674, EC 4.2.1.20). Catalysed by tryptophan synthase alpha chain: trpA; tryptophan synthase beta chain: trpB.
  L-Arginine <=> Agmatine. L-Arginine <=> Agmatine + CO2 (R00566, EC 4.1.1.19). Catalysed by arginine decarboxylase: pdaD (NFRAN_1073).
  Agmatine <=> Putrescine. Agmatine + H2O <=> Putrescine + Urea (R01157, EC 3.5.3.11). Catalysed by agmatinase: NFRAN_0008, pah (NFRAN_1710).
  Prephenate <=> 3-(4-Hydroxyphenyl)pyruvate. Prephenate + NAD+ <=> 3-(4-Hydroxyphenyl)pyruvate + CO2 + NADH + H+ (R01728, EC 1.3.1.12). Catalysed by prephenate dehydrogenase: NFRAN_0117.
  Isocitrate <=> 2-Oxoglutarate. Isocitrate + NAD+ <=> 2-Oxoglutarate + CO2 + NADH + H+ (R00709, EC 1.1.1.41). Catalysed by isocitrate dehydrogenase (NAD+): icd (NFRAN_2322).
  D-Glucose 1-phosphate <=> alpha-D-Glucose 6-phosphate (R00959, EC 5.4.2.2). Catalysed by phosphomannomutase / phosphoglucomutase: glmM.
  D-Glucono-1,5-lactone 6-phosphate <=> 6-Phospho-D-gluconate. D-Glucono-1,5-lactone 6-phosphate + H2O <=> 6-Phospho-D-gluconate (R02035, EC 3.1.1.31). Catalysed by 6-phosphogluconolactonase: pgl (NFRAN_0852).
  D-Glucose 1-phosphate <=> D-Glucose 6-phosphate (R08639, EC 5.4.2.2). Catalysed by phosphomannomutase / phosphoglucomutase: glmM.
  D-Glucose <=> D-Glucono-1,5-lactone. D-Glucose + Ubiquinone <=> D-Glucono-1,5-lactone + Ubiquinol (R06620, EC 1.1.5.2). Catalysed by quinoprotein glucose dehydrogenase: gdhB (NFRAN_2094).
  D-Glucose 6-phosphate <=> 1D-myo-Inositol 3-phosphate (R07324, EC 5.5.1.4). Catalysed by myo-inositol-1-phosphate synthase: ino (NFRAN_2673).
  1D-myo-Inositol 3-phosphate <=> myo-Inositol. 1D-myo-Inositol 3-phosphate + H2O <=> myo-Inositol + Orthophosphate (R01187, EC 3.1.3.25). Catalysed by myo-inositol-1(or 4)-monophosphatase: suhB (NFRAN_0930).
  Succinate <=> Succinyl-CoA. ATP + Succinate + CoA <=> ADP + Orthophosphate + Succinyl-CoA (R00405, EC 6.2.1.5). Catalysed by succinyl-CoA synthetase alpha subunit: sucD (NFRAN_0741); succinyl-CoA synthetase beta subunit: sucC (NFRAN_0742).
  Succinate <=> Fumarate. Quinone + Succinate <=> Hydroquinone + Fumarate (R02164, EC 1.3.5.1). Catalysed by succinate dehydrogenase flavoprotein subunit: frdA (NFRAN_1904); succinate dehydrogenase iron-sulfur subunit: frdB (NFRAN_1907); succinate dehydrogenase cytochrome b subunit: NFRAN_1905; succinate dehydrogenase membrane anchor subunit: NFRAN_1906.
  L-Threonine <=> 2-Oxobutanoate. L-Threonine <=> 2-Oxobutanoate + Ammonia (R00996, EC 4.3.1.19). Catalysed by threonine dehydratase: tdcB.
  Aminofructose 6-phosphate <=> Iminoerythrose 4-phosphate. Aminofructose 6-phosphate + D-Ribose 5-phosphate <=> Iminoerythrose 4-phosphate + Sedoheptulose 7-phosphate (R06590, EC 2.2.1.1). Catalysed by transketolase: NFRAN_0549, rpe.
  AMP <=> ADP. ATP + AMP <=> 2 ADP (R00127, EC 2.7.4.3). Catalysed by adenylate kinase: adkA (NFRAN_2759); adenylate kinase: NFRAN_1812.
  IMP <=> Xanthosine 5'-phosphate. IMP + NAD+ + H2O <=> Xanthosine 5'-phosphate + NADH + H+ (R01130, EC 1.1.1.205). Catalysed by IMP dehydrogenase: guaB (NFRAN_0763).
  Sulfate <=> Adenylyl sulfate. ATP + Sulfate <=> Diphosphate + Adenylyl sulfate (R00529, EC 2.7.7.4). Catalysed by sulfate adenylyltransferase: sat (NFRAN_1772).
  L-Asparagine <=> L-Aspartate. ATP + L-Aspartate + L-Glutamine + H2O <=> AMP + Diphosphate + L-Asparagine + L-Glutamate (R00578, EC 6.3.5.4). Catalysed by asparagine synthase (glutamine-hydrolysing): asnB (NFRAN_0348), asnB (NFRAN_1418), asnB (NFRAN_3151).
  Ethanol <=> Acetaldehyde. Ethanol + NADP+ <=> Acetaldehyde + NADPH + H+ (R00746, EC 1.1.1.2). Catalysed by alcohol/geraniol dehydrogenase (NADP+): ahr (NFRAN_2275); alcohol dehydrogenase (NADP+): yahK (NFRAN_2532).
  Ethanol <=> Acetaldehyde. Ethanol + NAD+ <=> Acetaldehyde + NADH + H+ (R00754, EC 1.1.1.1). Catalysed by alcohol dehydrogenase, propanol-preferring: adh (NFRAN_2183), adh (NFRAN_2970).
  5-Phosphoribosylamine <=> 5-Phospho-alpha-D-ribose 1-diphosphate. 5-Phosphoribosylamine + Diphosphate + L-Glutamate <=> L-Glutamine + 5-Phospho-alpha-D-ribose 1-diphosphate + H2O (R01072, EC 2.4.2.14). Catalysed by amidophosphoribosyltransferase: purF (NFRAN_0091), purF (NFRAN_1889).
  L-Leucine <=> 4-Methyl-2-oxopentanoate. L-Leucine + 2-Oxoglutarate <=> 4-Methyl-2-oxopentanoate + L-Glutamate (R01090, EC 2.6.1.42). Catalysed by branched-chain amino acid aminotransferase: ilvE.
  5-Phosphoribosylamine <=> 5'-Phosphoribosylglycinamide. ATP + 5-Phosphoribosylamine + Glycine <=> ADP + Orthophosphate + 5'-Phosphoribosylglycinamide (R04144, EC 6.3.4.13). Catalysed by phosphoribosylamine---glycine ligase: purD (NFRAN_0411).
  5'-Phosphoribosylglycinamide <=> 5'-Phosphoribosyl-N-formylglycinamide. 10-Formyltetrahydrofolate + 5'-Phosphoribosylglycinamide <=> Tetrahydrofolate + 5'-Phosphoribosyl-N-formylglycinamide (R04325, EC 2.1.2.2). Catalysed by phosphoribosylglycinamide formyltransferase 1: purN (NFRAN_3134).
  5'-Phosphoribosyl-N-formylglycinamide <=> 2-(Formamido)-N1-(5'-phosphoribosyl)acetamidine. ATP + 5'-Phosphoribosyl-N-formylglycinamide + L-Glutamine + H2O <=> ADP + Orthophosphate + 2-(Formamido)-N1-(5'-phosphoribosyl)acetamidine + L-Glutamate (R04463, EC 6.3.5.3). Catalysed by phosphoribosylformylglycinamidine synthase subunit PurS: NFRAN_3141.
  2-(Formamido)-N1-(5'-phosphoribosyl)acetamidine <=> Aminoimidazole ribotide. ATP + 2-(Formamido)-N1-(5'-phosphoribosyl)acetamidine <=> ADP + Orthophosphate + Aminoimidazole ribotide (R04208, EC 6.3.3.1). Catalysed by phosphoribosylformylglycinamidine cyclo-ligase: purM (NFRAN_0131).
  Aminoimidazole ribotide <=> 5-Carboxyamino-1-(5-phospho-D-ribosyl)imidazole. ATP + Aminoimidazole ribotide + HCO3- <=> ADP + Orthophosphate + 5-Carboxyamino-1-(5-phospho-D-ribosyl)imidazole (R07404, EC 6.3.4.18). Catalysed by 5-(carboxyamino)imidazole ribonucleotide synthase: purK (NFRAN_0513).
  5-Carboxyamino-1-(5-phospho-D-ribosyl)imidazole <=> 1-(5-Phospho-D-ribosyl)-5-amino-4-imidazolecarboxylate (R07405, EC 5.4.99.18). Catalysed by 5-(carboxyamino)imidazole ribonucleotide mutase: purE (NFRAN_0512).
  1-(5-Phospho-D-ribosyl)-5-amino-4-imidazolecarboxylate <=> 1-(5'-Phosphoribosyl)-5-amino-4-(N-succinocarboxamide)-imidazole. ATP + 1-(5-Phospho-D-ribosyl)-5-amino-4-imidazolecarboxylate + L-Aspartate <=> ADP + Orthophosphate + 1-(5'-Phosphoribosyl)-5-amino-4-(N-succinocarboxamide)-imidazole (R04591, EC 6.3.2.6). Catalysed by phosphoribosylaminoimidazole-succinocarboxamide synthase: purC (NFRAN_3184).
  1-(5'-Phosphoribosyl)-5-amino-4-(N-succinocarboxamide)-imidazole <=> 1-(5'-Phosphoribosyl)-5-amino-4-imidazolecarboxamide. 1-(5'-Phosphoribosyl)-5-amino-4-(N-succinocarboxamide)-imidazole <=> Fumarate + 1-(5'-Phosphoribosyl)-5-amino-4-imidazolecarboxamide (R04559, EC 4.3.2.2). Catalysed by adenylosuccinate lyase: purB (NFRAN_1799).
  1-(5'-Phosphoribosyl)-5-amino-4-imidazolecarboxamide <=> 1-(5'-Phosphoribosyl)-5-formamido-4-imidazolecarboxamide. Formate + ATP + 1-(5'-Phosphoribosyl)-5-amino-4-imidazolecarboxamide <=> ADP + Orthophosphate + 1-(5'-Phosphoribosyl)-5-formamido-4-imidazolecarboxamide (R06975, EC 6.3.4.23). Catalysed by 5-formaminoimidazole-4-carboxamide-1-(beta)-D-ribofuranosyl 5'-monophosphate synthetase: purP (NFRAN_0263), purP (NFRAN_1004).
  2-Octaprenyl-6-methoxy-1,4-benzoquinone <=> 2-Octaprenyl-3-methyl-6-methoxy-1,4-benzoquinone. 2-Octaprenyl-6-methoxy-1,4-benzoquinone + S-Adenosyl-L-methionine <=> 2-Octaprenyl-3-methyl-6-methoxy-1,4-benzoquinone + S-Adenosyl-L-homocysteine (R04990). Catalysed by demethylmenaquinone methyltransferase / 2-methoxy-6-polyprenyl-1,4-benzoquinol methylase: ubiE.
  Ethanol <=> Acetaldehyde. Ethanol + 2 Ferricytochrome c <=> 2 Ferrocytochrome c + Acetaldehyde + 2 H+ (R05198, EC 1.1.2.8). Catalysed by alcohol dehydrogenase (cytochrome c): adhA (NFRAN_0518).

## Other genes on the map
  lysZ (NFRAN_2985): putative [LysW]-aminoadipate/[LysW]-glutamate kinase [K05828; EC 2.7.2.17, 2.7.2.19]
  lysY (NFRAN_2984): putative [LysW]-L-2-aminoadipate/[LysW]-L-glutamate phosphate reductase [K05829; EC 1.2.1.103, 1.2.1.106]
  argD (NFRAN_2986): Acetylornithine aminotransferase [K05830; EC 2.6.1.118, 2.6.1.124]

## Modules complete in this genome
  Valine/isoleucine biosynthesis, pyruvate => valine / 2-oxobutanoate => isoleucine (M00019)
  C10-C20 isoprenoid biosynthesis, bacteria (M00364)
  C10-C20 isoprenoid biosynthesis, archaea (M00365)
  Threonine biosynthesis, aspartate => homoserine => threonine (M00018)
  Leucine biosynthesis, 2-oxoisovalerate => 2-oxoisocaproate (M00432)
  C5 isoprenoid biosynthesis, mevalonate pathway, archaea (M00849)
  Siroheme biosynthesis, glutamyl-tRNA => siroheme (M00846)

## Related pathways
  Glycolysis / Gluconeogenesis; Citrate cycle (TCA cycle); Pentose phosphate pathway; Ubiquinone and other terpenoid-quinone biosynthesis; Arginine biosynthesis; Purine metabolism; Alanine, aspartate and glutamate metabolism; Glycine, serine and threonine metabolism; Monobactam biosynthesis; Cysteine and methionine metabolism; Valine, leucine and isoleucine degradation; Valine, leucine and isoleucine biosynthesis; Lysine biosynthesis; Histidine metabolism; Phenylalanine, tyrosine and tryptophan biosynthesis; Novobiocin biosynthesis; Streptomycin biosynthesis; Glycerophospholipid metabolism; Glyoxylate and dicarboxylate metabolism; Butanoate metabolism; Riboflavin metabolism; Pantothenate and CoA biosynthesis; Porphyrin metabolism; Terpenoid backbone biosynthesis
